One subsystem of phaeogem Phytophthora infestans, a genome-scale metabolic model of Phytophthora infestans: 9 reactions and 18 genes.

1. Acyl-[acyl-carrier-protein]:malonyl-[acyl-carrier-protein]
   an acetyl-[acp] + a malonyl-[acp] + H+ -> an acetoacetyl-[acp] + CO2 + a soluble [acyl-carrier protein]  (cytosol)
   Genes: (PITG_00300T0) or (PITG_12495T0 and PITG_21214T0) or (PITG_03873T0)

2. acetoacetyl-[acyl-carrier protein] reductase
   an acetoacetyl-[acp] + NADPH + H+ -> a (3R)-3-hydroxybutanoyl-[acp] + NADP+  (cytosol)
   Genes: (PITG_05939T0) or (PITG_12153T0) or (PITG_02428T0) or (PITG_13257T0) or (PITG_02428T0 and PITG_08421T0 and PITG_19054T0 and PITG_02607T0) or (PITG_02369T0 and PITG_02348T0) or (PITG_00451T0) or (PITG_02428T0 and PITG_08421T0 and PITG_19054T0 and PITG_02899T0 and PITG_02901T0 and PITG_02607T0) or (PITG_03465T0)

3. crotonyl-[acyl-carrier protein] reductase (NADP)
   a (2E)-but-2-enoyl-[acp] + NADPH + H+ -> a butanoyl-[acp] + NADP+  (cytosol)
   Genes: PITG_01970T0

4. 3-oxo-hexanoyl-[acyl-carrier protein] synthase
   a butanoyl-[acp] + a malonyl-[acp] + H+ -> a 3-oxohexanoyl-[acp] + CO2 + a soluble [acyl-carrier protein]  (cytosol)
   Genes: (PITG_00300T0) or (PITG_12495T0 and PITG_21214T0) or (PITG_03873T0)

5. 3-hydroxyhexanoyl-[acyl-carrier protein] reductase
   a 3-oxohexanoyl-[acp] + NADPH + H+ -> a (3R)-3-hydroxyhexanoyl-[acp] + NADP+  (cytosol)
   Genes: (PITG_12153T0) or (PITG_05939T0) or (PITG_02428T0) or (PITG_13257T0) or (PITG_02428T0 and PITG_08421T0 and PITG_19054T0 and PITG_02607T0) or (PITG_02369T0 and PITG_02348T0) or (PITG_00451T0) or (PITG_02428T0 and PITG_08421T0 and PITG_19054T0 and PITG_02899T0 and PITG_02901T0 and PITG_02607T0) or (PITG_03465T0)

6. trans hex-2-enoyl-[acp] reductase
   a (2E)-hex-2-enoyl-[acp] + NADPH + H+ -> a hexanoyl-[acp] + NADP+  (cytosol)
   Genes: PITG_01970T0

7. 3-oxo-octanoyl-[acyl-carrier protein] synthase
   a hexanoyl-[acp] + a malonyl-[acp] + H+ -> a 3-oxooctanoyl-[acp] + CO2 + a soluble [acyl-carrier protein]  (cytosol)
   Genes: (PITG_00300T0) or (PITG_12495T0 and PITG_21214T0) or (PITG_03873T0)

8. 3-oxo-octanoyl-[acyl-carrier protein] reductase
   a 3-oxooctanoyl-[acp] + NADPH + H+ -> a (3R)-3-hydroxyoctanoyl-[acp] + NADP+  (cytosol)
   Genes: (PITG_12153T0) or (PITG_05939T0) or (PITG_02428T0) or (PITG_13257T0) or (PITG_02428T0 and PITG_08421T0 and PITG_19054T0 and PITG_02607T0) or (PITG_02369T0 and PITG_02348T0) or (PITG_00451T0) or (PITG_02428T0 and PITG_08421T0 and PITG_19054T0 and PITG_02899T0 and PITG_02901T0 and PITG_02607T0) or (PITG_03465T0)

9. trans oct-2-enoyl-[acyl-carrier protein] reductase
   a (2E)-oct-2-enoyl-[acp] + NADPH + H+ -> an octanoyl-[acp] + NADP+  (cytosol)
   Genes: PITG_01970T0

Genes: PITG_00300T0, PITG_12495T0, PITG_21214T0, PITG_03873T0, PITG_05939T0, PITG_12153T0, PITG_02428T0, PITG_13257T0, PITG_08421T0, PITG_19054T0, PITG_02607T0, PITG_02369T0, PITG_02348T0, PITG_00451T0, PITG_02899T0, PITG_02901T0, PITG_03465T0, PITG_01970T0

Subsystem: octanoyl-[acyl-carrier protein] biosynthesis (mitochondria, yeast)